Pentose and glucuronate interconversions in an organism or community that the file does not name
Subsystem of SRR9205841.asm1 (Gibbons-Lab/2021_microbiome_course_data), a genome-scale metabolic model of an organism or community that the file does not name. It holds 6 reactions and 6 genes.
The model file names no subsystems; reactions are grouped by the subsystem or pathway that their identifiers have in BiGG, VMH, KEGG or MetaCyc, so a group may be only a fragment of its pathway.

reaction | equation | compartment | EC | gene rule | PMID
ABFA: Alpha-N-arabinofuranosidase | Alpha-L-Arabinan (3 subunits) + 2 H2O -> 3 L-Arabinose | extracellular space | - | k141_278_12 | -
ABTpp2: D-arabinitol transport in via proton symporter | D-Arabitol [extracellular space] + H+ [extracellular space] -> D-Arabitol [cytosol] + H+ [cytosol] | several | - | k141_222_105 | -
ABTDG: D-arabitol dehydrogenase | D-Arabitol + NAD+ <-> H+ + NADH + D-Xylulose | cytosol | 1.1.1.11 | k141_342_16 | -
Rbtt2: Ribitol transport in via proton symporter | H+ [extracellular space] + Ribitol [extracellular space] -> H+ [cytosol] + Ribitol [cytosol] | several | - | k141_222_105 | -
RBTDG: Ribitol dehydrogenase | NAD+ + Ribitol <-> H+ + NADH + D-Ribulose | cytosol | 1.1.1.56 | k141_35_192 | -
RBK_Dr: D-ribulokinase (D-ribulose) | ATP + D-Ribulose -> ADP + H+ + D-Ribulose 5-phosphate | cytosol | 2.7.1.16, 2.7.1.47 | k141_200_16 or k141_90_25 | -